Pentose phosphate pathway in Escherichia coli O6:K15:H31 (strain 536 / UPEC)
Subsystem of Path2Models BMID000000141839, a genome-scale metabolic model of Escherichia coli O6:K15:H31 (strain 536 / UPEC). It holds 32 reactions and 67 genes.
The model assigns no subsystems; reactions are grouped by the KEGG pathway of their KEGG reaction, so a group may be only a fragment of its pathway. Arrows are two-way because the pipeline did not curate directions.

1. D-fructose-1,6-bisphosphate D-glyceraldehyde-3-phosphate-lyase (glycerone-phosphate-forming), EC 4.1.2.13
   D-fructofuranose 1,6-bisphosphate(4-) <=> D-glyceraldehyde 3-phosphate + glycerone phosphate  (intracellular)
   Genes: ECP_2135 or ECP_2914 or ECP_3756 or ECP_3757 or MetaCyc_GIY5_2300_MONOMER or MetaCyc_GIY5_2738_MONOMER or MetaCyc_GIY5_3786_MONOMER or MetaCyc_GIY5_2147_MONOMER or MetaCyc_GIY5_2936_MONOMER

2. 2-dehydro-3-deoxy-D-gluconate-6-phosphate D-glyceraldehyde-3-phosphate-lyase, EC 4.1.2.-, 4.1.2.14
   pyruvate + D-glyceraldehyde 3-phosphate <=> 2-dehydro-3-deoxy-6-phosphonato-D-gluconate(3-)  (intracellular)
   Genes: ECP_1794 or MetaCyc_GIY5_1800_MONOMER

3. ATP:2-dehydro-3-deoxy-D-gluconate 6-phosphotransferase, EC 2.7.1.45
   H(+) + 2-dehydro-3-deoxy-6-phosphonato-D-gluconate(3-) + ADP <=> ATP + 2-dehydro-3-deoxy-D-gluconate  (intracellular)
   Genes: ECP_3626 or MetaCyc_GIY5_3656_MONOMER

4. 6-Phospho-D-gluconate hydro-lyase(2-dehydro-3-deoxy-6-phospho-D-gluconate-forming), EC 4.2.1.12
   H2O + 2-dehydro-3-deoxy-6-phosphonato-D-gluconate(3-) <=> 6-phosphonatooxy-D-gluconate  (intracellular)
   Genes: ECP_1795 or MetaCyc_GIY5_1801_MONOMER

5. 6-phospho-D-gluconate:NADP+ 2-oxidoreductase (decarboxylating), EC 1.1.1.-, 1.1.1.44
   CO(2) + D-ribulose 5-phosphate(2-) + NADPH <=> 6-phosphonatooxy-D-gluconate + NADP(+)  (intracellular)
   Genes: ECP_2072 or MetaCyc_GIY5_2084_MONOMER

6. 6-Phospho-D-glucono-1,5-lactone lactonohydrolase, EC 3.1.1.31
   H2O + 6-O-phosphono-D-glucono-1,5-lactone <=> H(+) + 6-phosphonatooxy-D-gluconate  (intracellular)
   Genes: ECP_0779 or MetaCyc_GIY5_3946_MONOMER or MetaCyc_GIY5_783_MONOMER

7. ATP:D-Gluconate 6-phosphotransferase, EC 2.7.1.12
   H(+) + 6-phosphonatooxy-D-gluconate + ADP <=> ATP + D-gluconate  (intracellular)
   Genes: ECP_3532 or MetaCyc_GIY5_3562_MONOMER

8. D-gluconate:NADP+ 2-oxidoreductase, EC 1.1.1.215
   H(+) + 2-dehydro-D-gluconate + NADPH <=> D-gluconate + NADP(+)  (intracellular)
   Genes: ECP_3656 or MetaCyc_GIY5_3685_MONOMER

9. D-Gluconate:(acceptor) 2-oxidoreductase, EC 1.1.99.3
   H(+) + D-gluconate + FAD <=> H(+) + FADH2 + 2-dehydro-D-gluconate  (intracellular)
   Genes: ECP_3656

10. D-Glucono-1,5-lactone lactonohydrolase, EC 3.1.1.17
   H2O + D-glucono-1,5-lactone <=> H(+) + D-gluconate  (intracellular)

11. D-glucose-6-phosphate:NADP+ 1-oxidoreductase, EC 1.1.1.49
   H(+) + 6-O-phosphono-D-glucono-1,5-lactone + NADPH <=> NADP(+) + beta-D-glucose 6-phosphate(2-)  (intracellular)
   Genes: ECP_1796 or MetaCyc_GIY5_1802_MONOMER

12. alpha-D-Glucose 6-phosphate ketol-isomerase, EC 5.1.3.15, 5.3.1.9
   alpha-D-glucose 6-phosphate(2-) <=> beta-D-glucose 6-phosphate(2-)  (intracellular)
   Genes: ECP_4243 or ECP_1728

13. 2-deoxy-D-ribose-5-phosphate acetaldehyde-lyase (D-glyceraldehyde-3-phosphate-forming), EC 4.1.2.4
   D-glyceraldehyde 3-phosphate + acetaldehyde <=> 2-deoxy-D-ribofuranose 5-phosphate(2-)  (intracellular)
   Genes: ECP_4765 or MetaCyc_GIY5_4755_MONOMER

14. R02750, EC 2.7.1.15
   H(+) + 2-deoxy-D-ribofuranose 5-phosphate(2-) + ADP <=> ATP + Deoxyribose  (intracellular)
   Genes: ECP_2983 or ECP_3952

15. 2-deoxy-D-ribose 1-phosphate 1,5-phosphomutase, EC 5.4.2.7
   2-deoxy-alpha-D-ribose 1-phosphate(2-) <=> 2-deoxy-D-ribofuranose 5-phosphate(2-)  (intracellular)
   Genes: ECP_4767 or MetaCyc_GIY5_4757_MONOMER

16. Sedoheptulose-7-phosphate:D-glyceraldehyde-3-phosphate glycolaldehyde transferase, EC 2.2.1.1
   sedoheptulose 7-phosphate(2-) + D-glyceraldehyde 3-phosphate <=> D-xylulose 5-phosphate(2-) + D-ribose 5-phosphate  (intracellular)
   Genes: ECP_2477 or ECP_2929 or ECP_4029 or MetaCyc_GIY5_2491_MONOMER or MetaCyc_GIY5_2951_MONOMER or MetaCyc_GIY5_4061_MONOMER

17. ATP:D-ribose-5-phosphate diphosphotransferase, EC 2.7.6.1
   H(+) + AMP + 5-phosphoribosyl diphosphate <=> ATP + D-ribose 5-phosphate  (intracellular)
   Genes: ECP_1255 or MetaCyc_GIY5_1262_MONOMER

18. D-Ribose 1,5-phosphomutase, EC 5.4.2.2, 5.4.2.7
   alpha-D-ribose 1-phosphate(2-) <=> D-ribose 5-phosphate  (intracellular)
   Genes: ECP_4767 or ECP_0709 or MetaCyc_GIY5_4757_MONOMER

19. ATP:D-ribose 5-phosphotransferase, EC 2.7.1.15
   H(+) + ADP + D-ribose 5-phosphate <=> ATP + beta-D-ribose  (intracellular)
   Genes: ECP_2983 or ECP_3952

20. D-ribose-5-phosphate aldose-ketose-isomerase, EC 5.3.1.20, 5.3.1.6
   D-ribulose 5-phosphate(2-) <=> D-ribose 5-phosphate  (intracellular)
   Genes: ECP_2906 or ECP_4333 or MetaCyc_GIY5_2928_MONOMER or MetaCyc_GIY5_4374_MONOMER

21. D-Ribulose-5-phosphate 3-epimerase, EC 5.1.3.1
   D-xylulose 5-phosphate(2-) <=> D-ribulose 5-phosphate(2-)  (intracellular)
   Genes: ECP_3471 or MetaCyc_GIY5_3501_MONOMER

22. D-Fructose 6-phosphate:D-glyceraldehyde-3-phosphate glycolaldehyde transferase, EC 2.2.1.1
   D-xylulose 5-phosphate(2-) + D-erythrose 4-phosphate(2-) <=> D-glyceraldehyde 3-phosphate + beta-D-fructofuranose 6-phosphate(2-)  (intracellular)
   Genes: ECP_2477 or ECP_2929 or ECP_4029 or MetaCyc_GIY5_2491_MONOMER or MetaCyc_GIY5_2951_MONOMER or MetaCyc_GIY5_4061_MONOMER

23. sedoheptulose-7-phosphate:D-glyceraldehyde-3-phosphate glyceronetransferase, EC 2.2.1.2
   D-erythrose 4-phosphate(2-) + beta-D-fructofuranose 6-phosphate(2-) <=> sedoheptulose 7-phosphate(2-) + D-glyceraldehyde 3-phosphate  (intracellular)
   Genes: ECP_0009 or ECP_2476 or MetaCyc_GIY5_9_MONOMER or MetaCyc_GIY5_2490_MONOMER

24. ATP:D-fructose-6-phosphate 1-phosphotransferase, EC 2.7.1.11
   H(+) + D-fructofuranose 1,6-bisphosphate(4-) + ADP <=> ATP + beta-D-fructofuranose 6-phosphate(2-)  (intracellular)
   Genes: ECP_1670 or ECP_4125 or ECP_4134 or ECP_4481 or MetaCyc_GIY5_1677_MONOMER or MetaCyc_GIY5_4160_MONOMER

25. D-Fructose-1,6-bisphosphate 1-phosphohydrolase, EC 3.1.3.11
   H2O + D-fructofuranose 1,6-bisphosphate(4-) <=> beta-D-fructofuranose 6-phosphate(2-) + phosphate  (intracellular)
   Genes: ECP_4134 or ECP_4481 or ECP_1670 or ECP_4125 or MetaCyc_GIY5_4169_MONOMER or MetaCyc_GIY5_4523_MONOMER

26. alpha-D-Glucose 6-phosphate ketol-isomerase, EC 5.3.1.9
   beta-D-fructofuranose 6-phosphate(2-) <=> alpha-D-glucose 6-phosphate(2-)  (intracellular)
   Genes: ECP_4243 or MetaCyc_GIY5_4284_MONOMER

27. D-arabino-hex-3-ulose-6-phosphate isomerase, EC 5.3.1.27
   beta-D-fructofuranose 6-phosphate(2-) <=> D-arabino-hex-3-ulose 6-phosphate(2-)  (intracellular)
   Genes: ECP_4027

28. ADP:D-fructose-6-phosphate 1-phosphotransferase, EC 2.7.1.146
   H(+) + AMP + D-fructofuranose 1,6-bisphosphate(4-) <=> ADP + beta-D-fructofuranose 6-phosphate(2-)  (intracellular)
   Genes: ECP_1670 or ECP_4125 or ECP_4134 or ECP_4481

29. ATP:ribose-1,5-bisphosphate phosphotransferase, EC 2.7.4.23
   5-phosphoribosyl diphosphate + ADP <=> ATP + alpha-D-ribose 1,5-bisphosphate  (intracellular)
   Genes: ECP_4337 or MetaCyc_GIY5_4378_MONOMER

30. D-glucose:ubiquinone oxidoreductase, EC 1.1.5.2
   D-glucono-1,5-lactone + Ubiquinol <=> D-glucopyranose + Ubiquinone  (intracellular)
   Genes: ECP_0132

31. D-glucose:acceptor 1-oxidoreductase, EC 1.1.99.10, 1.1.99.35
   AH2 + D-glucono-1,5-lactone <=> D-glucopyranose + an oxidized electron acceptor  (intracellular)
   Genes: ECP_0132

32. ATP:(R)-glycerate 2-phosphotransferase, EC 2.7.1.165, 2.7.1.31
   H(+) + 2-phospho-D-glycerate + ADP <=> D-glycerate + ATP  (intracellular)
   Genes: MetaCyc_GIY5_3236_MONOMER